Organism: Halomonas elongata DSM 2581
Category: Metabolite Pathway / Metabolic
Propagated by homology from SMP0653536

## Description
The metabolism of 1-Acyl-sn-glycero-3-phosphoethanolamine compounds represents a tightly coordinated sequence of biosynthetic and degradative processes that connect lipid metabolism with central carbon pathways such as glycolysis. The pathway typically begins with the formation of glycerol 3-phosphate, generated through the NADPH-dependent reduction of dihydroxyacetone phosphate (DHAP) by glycerol-3-phosphate dehydrogenase, linking the lipid pathway to glycolytic intermediates. This glycerol 3-phosphate then serves as a foundational scaffold for phospholipid biosynthesis. In the first acylation step, glycerol-3-phosphate acyltransferase transfers an acyl group from a corresponding acyl-CoA (such as lauroyl-, myristoyl-, or palmitoyl-CoA) to the sn-1 position, producing a lysophosphatidic acid (LysoPA) species. A second acyl chain, typically unsaturated, is added at the sn-2 position by 1-acylglycerol-3-phosphate O-acyltransferase, forming a fully acylated phosphatidic acid (PA). This PA is then activated by CDP-diglyceride synthetase using cytidine triphosphate (CTP) to yield CDP-diacylglycerol (CDP-DG), a key intermediate in the biosynthesis of phospholipids. Through the action of phosphatidylserine synthase, L-serine is incorporated to form phosphatidylserine (PS), which is subsequently decarboxylated by phosphatidylserine decarboxylase to produce phosphatidylethanolamine (PE). This PE can then undergo N-acylation of its ethanolamine headgroup, catalyzed by phospholipase A1, which transfers an additional acyl group (often saturated) from an acyl-CoA to form 1-Acyl-sn-glycero-3-phosphoethanolamine (N-acyl-PE). At this point, the N-acyl-PE molecule may function as a membrane-associated signaling or structural lipid. However, it can also be routed back into central metabolism. Glycerophosphoryl diester phosphodiesterase hydrolyzes the compound to yield 1-acyl-sn-glycerol 3-phosphate, ethanolamine, and a proton. The liberated ethanolamine is further catabolized by ethanolamine ammonia-lyase, which converts it into acetaldehyde and ammonia. Acetaldehyde is then oxidized by acetaldehyde dehydrogenase in the presence of NAD⁺ and Coenzyme A to form acetyl-CoA, a core metabolic intermediate that feeds directly into the TCA cycle or glycolysis via the acetyl-CoA.

Pathway: 2-Acyl-sn-glycero-3-phosphoglycerol (N-C16:0) metabolism (SMP0709730)